AGORA2 Escherichia coli DEC4F: Peptide metabolism
Organism: Escherichia coli DEC4F
18 reactions and 11 genes.

1. Hydrolysis of L-alanyl-L-aspartate, EC 3.4.11.23
   L-alanyl-L-aspartate + H2O ⇌ L-alanine + L-aspartate  (cytosol)
   Genes: (BC56_RS00085 or WP_001018194.1) or BC56_RS02320 or BC56_RS11015 or BC56_RS20060 or BC56_RS24115 or (BC56_RS21115 or BC56_RS21110) or (WP_000133587.1 or BC56_RS10370) or (BC56_RS02085 or BC56_RS21115 or BC56_RS21110)

2. Hydrolysis of L-alanyl-L-glutamine, EC 3.4.11.23
   L-alanyl-L-glutamine + H2O ⇌ L-alanine + L-glutamine  (cytosol)
   Genes: (WP_001018194.1 or BC56_RS00085) or BC56_RS02320 or BC56_RS11015 or BC56_RS20060 or BC56_RS24115 or (BC56_RS21110 or BC56_RS21115) or (WP_000133587.1 or BC56_RS10370) or (BC56_RS02085 or BC56_RS21115 or BC56_RS21110)

3. Hydrolysis of L-alanyl-L-glutamate, EC 3.4.11.23
   L-alanyl-L-glutamate + H2O ⇌ L-alanine + L-glutamate  (cytosol)
   Genes: (BC56_RS00085 or WP_001018194.1) or BC56_RS02320 or BC56_RS11015 or BC56_RS20060 or BC56_RS24115 or (BC56_RS21110 or BC56_RS21115) or (BC56_RS10370 or WP_000133587.1) or (BC56_RS02085 or BC56_RS21110 or BC56_RS21115)

4. Hydrolysis of L-alanylglycine, EC 3.4.11.23
   L-alanylglycine + H2O ⇌ L-alanine + Glycine  (cytosol)
   Genes: (BC56_RS00085 or WP_001018194.1) or BC56_RS02320 or BC56_RS11015 or BC56_RS20060 or BC56_RS24115 or (BC56_RS21115 or BC56_RS21110) or (BC56_RS10370 or WP_000133587.1) or (BC56_RS02085 or BC56_RS21115 or BC56_RS21110)

5. Hydrolysis of L-alanyl-L-histidine, EC 3.4.11.23
   L-alanyl-L-histidine + H2O ⇌ L-alanine + L-histidine  (cytosol)
   Genes: (WP_001018194.1 or BC56_RS00085) or BC56_RS02320 or BC56_RS11015 or BC56_RS20060 or BC56_RS24115 or (BC56_RS21110 or BC56_RS21115) or (WP_000133587.1 or BC56_RS10370) or (BC56_RS02085 or BC56_RS21110 or BC56_RS21115)

6. Hydrolysis of L-alanyl-L-leucine, EC 3.4.11.23
   L-alanyl-L-leucine + H2O ⇌ L-alanine + L-leucine  (cytosol)
   Genes: (BC56_RS00085 or WP_001018194.1) or BC56_RS02320 or BC56_RS11015 or BC56_RS20060 or BC56_RS24115 or (BC56_RS21110 or BC56_RS21115) or (WP_000133587.1 or BC56_RS10370) or (BC56_RS21110 or BC56_RS21115 or BC56_RS02085)

7. Hydrolysis of L-alanyl-L-threonine, EC 3.4.11.23
   L-alanyl-L-threonine + H2O ⇌ L-alanine + L-threonine  (cytosol)
   Genes: (BC56_RS00085 or WP_001018194.1) or BC56_RS02320 or BC56_RS11015 or BC56_RS20060 or BC56_RS24115 or (BC56_RS21115 or BC56_RS21110) or (BC56_RS10370 or WP_000133587.1) or (BC56_RS02085 or BC56_RS21110 or BC56_RS21115)

8. Hydrolysis of L-methionyl-L-alanine, EC 3.4.11.23
   H2O + L-methionyl-L-alanine ⇌ L-alanine + L-methionine  (cytosol)
   Genes: (BC56_RS00085 or WP_001018194.1) or BC56_RS02320 or BC56_RS11015 or BC56_RS20060 or BC56_RS24115 or (BC56_RS21115 or BC56_RS21110) or (WP_000133587.1 or BC56_RS10370) or (BC56_RS02085 or BC56_RS21115 or BC56_RS21110)

9. Hydrolysis of Glycyl-L-methionine, EC 3.4.11.23
   Glycyl-L-methionine + H2O ⇌ Glycine + L-methionine  (cytosol)
   Genes: (WP_001018194.1 or BC56_RS00085) or BC56_RS02320 or BC56_RS11015 or BC56_RS20060 or BC56_RS24115 or (BC56_RS21115 or BC56_RS21110) or (BC56_RS10370 or WP_000133587.1) or (BC56_RS02085 or BC56_RS21110 or BC56_RS21115)

10. Hydrolysis of Glycyl-L-asparagine, EC 3.4.11.23
   Glycyl-L-asparagine + H2O ⇌ L-asparagine + Glycine  (cytosol)
   Genes: (BC56_RS00085 or WP_001018194.1) or BC56_RS02320 or BC56_RS11015 or BC56_RS20060 or BC56_RS24115 or (BC56_RS21110 or BC56_RS21115) or (BC56_RS10370 or WP_000133587.1) or (BC56_RS02085 or BC56_RS21115 or BC56_RS21110)

11. Hydrolysis of Glycyl-L-aspartate, EC 3.4.11.23
   Glycyl-L-aspartate + H2O ⇌ L-aspartate + Glycine  (cytosol)
   Genes: (BC56_RS00085 or WP_001018194.1) or BC56_RS02320 or BC56_RS11015 or BC56_RS20060 or BC56_RS24115 or (BC56_RS21115 or BC56_RS21110) or (WP_000133587.1 or BC56_RS10370) or (BC56_RS02085 or BC56_RS21115 or BC56_RS21110)

12. Hydrolysis of Glycyl-L-glutamine, EC 3.4.11.23
   Glycyl-L-glutamine + H2O ⇌ L-glutamine + Glycine  (cytosol)
   Genes: (WP_001018194.1 or BC56_RS00085) or BC56_RS02320 or BC56_RS11015 or BC56_RS20060 or BC56_RS24115 or (BC56_RS21110 or BC56_RS21115) or (WP_000133587.1 or BC56_RS10370) or (BC56_RS02085 or BC56_RS21110 or BC56_RS21115)

13. Hydrolysis of Glycyl-L-glutamate, EC 3.4.11.23
   Glycyl-L-glutamate + H2O ⇌ L-glutamate + Glycine  (cytosol)
   Genes: (BC56_RS00085 or WP_001018194.1) or BC56_RS02320 or BC56_RS11015 or BC56_RS20060 or BC56_RS24115 or (BC56_RS21115 or BC56_RS21110) or (BC56_RS10370 or WP_000133587.1) or (BC56_RS21110 or BC56_RS21115 or BC56_RS02085)

14. Hydrolysis of Glycylleucine, EC 3.4.11.2
   Glycylleucine + H2O ⇌ Glycine + L-leucine  (cytosol)
   Genes: (WP_001018194.1 or BC56_RS00085) or BC56_RS02320 or BC56_RS11015 or BC56_RS20060 or BC56_RS24115 or (BC56_RS21115 or BC56_RS21110) or (BC56_RS10370 or WP_000133587.1) or (BC56_RS02085 or BC56_RS21110 or BC56_RS21115)

15. Hydrolysis of Glycylphenylalanine, EC 3.4.11.2
   Glycylphenylalanine + H2O ⇌ Glycine + L-phenylalanine  (cytosol)
   Genes: (WP_001018194.1 or BC56_RS00085) or BC56_RS02320 or BC56_RS11015 or BC56_RS20060 or BC56_RS24115 or (BC56_RS21115 or BC56_RS21110) or (BC56_RS10370 or WP_000133587.1) or (BC56_RS02085 or BC56_RS21110 or BC56_RS21115)

16. Hydrolysis of Prolylglycine, EC 3.4.13.18
   Glycylproline + H2O ⇌ Glycine + L-proline  (cytosol)
   Genes: (WP_001018194.1 or BC56_RS00085) or BC56_RS02320 or BC56_RS11015 or BC56_RS20060 or BC56_RS24115 or (BC56_RS21115 or BC56_RS21110) or (WP_000133587.1 or BC56_RS10370) or (BC56_RS21115 or BC56_RS21110 or BC56_RS02085)

17. Hydrolysis of Glycyl-L-tyrosine, EC 3.4.11.23
   Glycyl-L-tyrosine + H2O ⇌ Glycine + L-tyrosine  (cytosol)
   Genes: (BC56_RS00085 or WP_001018194.1) or BC56_RS02320 or BC56_RS11015 or BC56_RS20060 or BC56_RS24115 or (BC56_RS21110 or BC56_RS21115) or (WP_000133587.1 or BC56_RS10370) or (BC56_RS02085 or BC56_RS21115 or BC56_RS21110)

18. Gly-Cys aminopeptidase
   Gly-Cys + H2O → L-cysteine + Glycine  (cytosol)
   Genes: (BC56_RS00085 or WP_001018194.1) or BC56_RS02320 or BC56_RS11015 or BC56_RS20060 or BC56_RS24115 or (BC56_RS21110 or BC56_RS21115) or (BC56_RS10370 or WP_000133587.1) or (BC56_RS02085 or BC56_RS21115 or BC56_RS21110)